Achromobacter xylosoxidans GCA_001810925.1 (cristalzucsd/Achromobacter_xylosoxidans): genome-scale metabolic model of Achromobacter xylosoxidans
File GCA_001810925.mat in the GitHub repository cristalzucsd/Achromobacter_xylosoxidans.

The model has 2127 reactions, 1769 metabolites and 1174 genes. Metabolites by compartment: cytoplasm 1009, periplasm 398, extracellular 362.
The model file names no subsystems; reactions are grouped by the subsystem or pathway that their identifiers have in BiGG, VMH, KEGG or MetaCyc, so a group may be only a fragment of its pathway.

Subsystems (reactions, genes):
- Exchange and demand reactions: 356, 0
- Transport, Inner Membrane: 260, 216
- Cofactor and Prosthetic Group Biosynthesis: 189, 155
- Alternate Carbon Metabolism: 170, 153
- Glycerophospholipid metabolism: 159, 31
- Nucleotide Salvage Pathway: 126, 59
- Cell Envelope Biosynthesis: 113, 66
- Transport, Outer Membrane Porin: 92, 38
- Inorganic Ion Transport and Metabolism: 78, 48
- Membrane Lipid Metabolism: 43, 42
- Transport: 40, 3
- Lipopolysaccharide Biosynthesis / Recycling: 39, 32
- Arginine and proline metabolism: 35, 32
- Murein Recycling: 32, 23
- Oxidative Phosphorylation: 31, 74
- Transport, Outer Membrane: 30, 14
- Purine and Pyrimidine Biosynthesis: 27, 22
- Tyrosine, Tryptophan, and Phenylalanine Metabolism: 22, 40
- Glycolysis / Gluconeogenesis: 19, 24
- Threonine and Lysine Metabolism: 19, 23
- Reactions with no subsystem: 19, 9
- Glycine and Serine Metabolism: 18, 31
- Methionine Metabolism: 18, 21
- Nitrogen metabolism: 17, 18
- Valine, leucine, and isoleucine metabolism: 16, 21
- Histidine metabolism: 14, 18
- Murein Biosynthesis: 14, 11
- Cysteine Metabolism: 13, 32
- Citric Acid Cycle: 11, 23
- Pentose phosphate pathway: 11, 11
- Pyruvate metabolism: 10, 12
- Alanine and Aspartate Metabolism: 9, 8
- Anaplerotic Reactions: 8, 10
- Folate Metabolism: 8, 18
- Metabolite Repair: 8, 2
- Methylglyoxal Metabolism: 6, 8
- Glutamate metabolism: 6, 12
- Intracellular demand: 6, 0
- Glyoxylate Metabolism: 5, 5
- Tyrosine metabolism: 4, 4
- Amino Acid Metabolism: 4, 0
- Valine, leucine and isoleucine degradation: 3, 7
- ROS Detoxification: 2, 5
- Alternate Carbon: 2, 1
- Biomass and maintenance functions: 2, 2
- Butanoate metabolism: 1, 2
- Nucleotides and nucleic acids: 1, 1
- Sulfite metabolism: 1, 1
- Other Amino Acid Metabolism: 1, 3
- Selenoamino acid metabolism: 1, 1
- Cofactor and Prosthetic Group Metabolism: 1, 7
- Iron uptake and metabolism: 1, 1
- Benzoate degradation: 1, 10
- Glutathione metabolism: 1, 1
- Terpenoid backbone biosynthesis: 1, 1
- Glycine, serine and threonine metabolism: 1, 1
- Alternate Carbon and Nitrogen source, Amines and Polyamines Metabolism: 1, 1
- Riboflavin metabolism: 1, 1

Biomass reaction E. coli biomass objective function (iML1515) - core - with 75.37 GAM estimate: 0.000714625 10-Formyltetrahydrofolate [cytoplasm] + 0.000714625 Pyridoxal 5'-phosphate [cytoplasm] + 0.000492846 Two disacharide linked murein units, tripeptide crosslinked tetrapeptide (A2pm->D-ala) (middle of chain) [periplasm] + 0.192098 L-Threonine [cytoplasm] + 0.000714625 Reduced glutathione [cytoplasm] + 0.000714625 Thiamine diphosphate [cytoplasm] + 0.000255337 Nickel [cytoplasm] + 0.000546247 Manganese [cytoplasm] + 2.24322e-05 Molybdopterin guanine dinucleotide [cytoplasm] + 0.000714625 Siroheme [cytoplasm] + 0.279582 L-Serine [cytoplasm] + 0.176177 CTP [cytoplasm] + 0.000894083 Acetyl-CoA [cytoplasm] + 0.237993 L-Arginine [cytoplasm] + 0.315858 L-Aspartate [cytoplasm] + 0.00109567 Two linked disacharide tripeptide murein units (uncrosslinked, middle of chain) [periplasm] + 0.000714625 5-Methyltetrahydrofolate [cytoplasm] + 0.00586762 Nicotinamide adenine dinucleotide [cytoplasm] + 0.00685773 Magnesium [cytoplasm] + 0.438244 L-Methionine [cytoplasm] + 0.010287 Ammonium [cytoplasm] + 0.000714625 Chorismate [cytoplasm] + 0.000269566 Zinc [cytoplasm] + 0.000714625 Ubiquinol-8 [cytoplasm] + 0.550902 L-Tyrosine [cytoplasm] + 0.0116256 L-Cysteine [cytoplasm] + 0.000714625 S-Adenosyl-L-methionine [cytoplasm] + 0.280834 L-Tryptophan [cytoplasm] + 0.111063 L-Lysine [cytoplasm] + 75.4606 ATP [cytoplasm] + 0.000714625 5,6,7,8-Tetrahydrofolate [cytoplasm] + 0.0197853 DTTP [cytoplasm] + 0.126409 Phosphatidylethanolamine (dihexadecanoyl, n-C16:0) [periplasm] + 0.0303372 Phosphatidylglycerol (dihexadecanoyl, n-C16:0) [periplasm] + 0.302691 Glycogen [cytoplasm] + 0.0417704 DCTP [cytoplasm] + 0.00842653 Cardiolipin (tetrahexadecanoyl, n-C16:0) [periplasm] + 0.000282021 Cardiolipin (tetraoctadec-11-enoyl, n-C18:1) [periplasm] + 0.00423127 Phosphatidylethanolamine (dioctadec-11-enoyl, n-C18:1) [periplasm] + 1.97629e-05 Co2+ [cytoplasm] + 0.0834495 UTP [cytoplasm] + 0.154303 Potassium [cytoplasm] + 0.00530832 Fe2+ [cytoplasm] + 0.0197611 DATP [cytoplasm] + 0.00143246 Nicotinamide adenine dinucleotide phosphate [cytoplasm] + 0.169985 L-Glutamate [cytoplasm] + 0.385286 L-Isoleucine [cytoplasm] + 0.000714625 Heme O [cytoplasm] + 0.00438347 Two linked disacharide tetrapeptide murein units (uncrosslinked, middle of chain) [periplasm] + 0.0839953 L-Glutamine [cytoplasm] + 0.00101551 Phosphatidylglycerol (dioctadec-11-enoyl, n-C18:1) [periplasm] + 0.00617235 Iron (Fe3+) [cytoplasm] + 2.24322e-05 Molybdopterin cytosine dinucleotide [cytoplasm] + 0.166992 L-Alanine [cytoplasm] + 0.537977 L-Phenylalanine [cytoplasm] + 0.000714625 5,10-Methylenetetrahydrofolate [cytoplasm] + 0.000560476 Copper [cytoplasm] + 0.000176253 Undecaprenyl diphosphate [cytoplasm] + 0.0152015 KDO(2)-lipid IV(A) [extracellular] + 70.457 H2O [cytoplasm] + 0.00411464 Calcium [cytoplasm] + 0.0813022 Glycine [cytoplasm] + 9.93425e-05 Malonyl CoA [cytoplasm] + 0.00443805 Two disacharide linked murein units, tetrapeptide corsslinked tetrapeptide (A2pm->D-ala) (middle of chain) [periplasm] + 0.00411464 Chloride [cytoplasm] + 0.00802618 Phosphatidylethanolamine (dihexadec-9enoyl, n-C16:1) [periplasm] + 0.00822014 L-Histidine [cytoplasm] + 2.05534e-05 [2Fe-2S] iron-sulfur cluster [cytoplasm] + 0.000714625 Riboflavin [cytoplasm] + 0.00192628 Phosphatidylglycerol (dihexadec-9-enoyl, n-C16:1) [periplasm] + 0.00342926 Sulfate [cytoplasm] + 0.106617 Putrescine [cytoplasm] + 0.17603 GTP [cytoplasm] + 6.4092e-06 Biotin [cytoplasm] + 0.000714625 Protoheme [cytoplasm] + 0.00107354 Nicotinamide adenine dinucleotide phosphate - reduced [cytoplasm] + 0.241178 L-Valine [cytoplasm] + 0.319096 L-Proline [cytoplasm] + 5.53361e-06 Molybdate [cytoplasm] + 0.000205534 [4Fe-4S] iron-sulfur cluster [cytoplasm] + 0.000144207 Nicotinamide adenine dinucleotide - reduced [cytoplasm] + 0.00184585 Coenzyme A [cytoplasm] + 0.192098 L-Asparagine [cytoplasm] + 0.315858 L-Leucine [cytoplasm] + 0.00054824 Three disacharide linked murein units (tetrapeptide crosslinked tetrapeptide (A2pm->D-ala) & tetrapeptide corsslinked tetrapeptide (A2pm->D-ala)) (middle of chain) [periplasm] + 0.0417354 DGTP [cytoplasm] + 0.000714625 Flavin adenine dinucleotide oxidized [cytoplasm] + 0.000314051 Succinyl-CoA [cytoplasm] + 0.000535079 Cardiolipin (tetrahexadec-9-enoyl, n-C16:1) [periplasm] => 75.3772 H+ [cytoplasm] + 75.3772 ADP [cytoplasm] + 75.3741 Phosphate [cytoplasm] + 0.642056 Diphosphate [cytoplasm]

Biomass reaction E. coli biomass objective function (iML1515) - WT - with 75.37 GAM estimate: 0.000223 10-Formyltetrahydrofolate [cytoplasm] + 0.000223 Pyridoxal 5'-phosphate [cytoplasm] + 0.000605 Two disacharide linked murein units, tripeptide crosslinked tetrapeptide (A2pm->D-ala) (middle of chain) [periplasm] + 0.246506 L-Threonine [cytoplasm] + 0.000223 Adenosylcobalamin [cytoplasm] + 0.000223 Reduced glutathione [cytoplasm] + 0.000223 Thiamine diphosphate [cytoplasm] + 0.000307 Nickel [cytoplasm] + 0.000658 Manganese [cytoplasm] + 7e-06 Molybdopterin guanine dinucleotide [cytoplasm] + 0.000223 Siroheme [cytoplasm] + 0.209684 L-Serine [cytoplasm] + 0.129799 CTP [cytoplasm] + 0.000279 Acetyl-CoA [cytoplasm] + 0.28742 L-Arginine [cytoplasm] + 0.234232 L-Aspartate [cytoplasm] + 0.001345 Two linked disacharide tripeptide murein units (uncrosslinked, middle of chain) [periplasm] + 0.000223 5-Methyltetrahydrofolate [cytoplasm] + 0.001787 Nicotinamide adenine dinucleotide [cytoplasm] + 0.008253 Magnesium [cytoplasm] + 0.149336 L-Methionine [cytoplasm] + 0.012379 Ammonium [cytoplasm] + 0.000223 Chorismate [cytoplasm] + 0.000324 Zinc [cytoplasm] + 0.000223 Ubiquinol-8 [cytoplasm] + 0.133993 L-Tyrosine [cytoplasm] + 0.088988 L-Cysteine [cytoplasm] + 0.000223 S-Adenosyl-L-methionine [cytoplasm] + 0.055234 L-Tryptophan [cytoplasm] + 0.333448 L-Lysine [cytoplasm] + 75.5522 ATP [cytoplasm] + 0.000223 5,6,7,8-Tetrahydrofolate [cytoplasm] + 0.024805 DTTP [cytoplasm] + 0.044164 Phosphatidylethanolamine (dihexadecanoyl, n-C16:0) [periplasm] + 0.010599 Phosphatidylglycerol (dihexadecanoyl, n-C16:0) [periplasm] + 0.154187 Glycogen [cytoplasm] + 0.025612 DCTP [cytoplasm] + 0.002944 Cardiolipin (tetrahexadecanoyl, n-C16:0) [periplasm] + 0.00118 Cardiolipin (tetraoctadec-11-enoyl, n-C18:1) [periplasm] + 0.008151 Core oligosaccharide lipid A [extracellular] + 0.017704 Phosphatidylethanolamine (dioctadec-11-enoyl, n-C18:1) [periplasm] + 2.4e-05 Co2+ [cytoplasm] + 0.140101 UTP [cytoplasm] + 0.18569 Potassium [cytoplasm] + 0.006388 Fe2+ [cytoplasm] + 0.024805 DATP [cytoplasm] + 0.000112 Nicotinamide adenine dinucleotide phosphate [cytoplasm] + 0.255712 L-Glutamate [cytoplasm] + 0.006744 Spermidine [cytoplasm] + 0.282306 L-Isoleucine [cytoplasm] + 0.000223 Heme O [cytoplasm] + 0.005381 Two linked disacharide tetrapeptide murein units (uncrosslinked, middle of chain) [periplasm] + 0.255712 L-Glutamine [cytoplasm] + 0.004249 Phosphatidylglycerol (dioctadec-11-enoyl, n-C18:1) [periplasm] + 0.007428 Iron (Fe3+) [cytoplasm] + 7e-06 Molybdopterin cytosine dinucleotide [cytoplasm] + 0.499149 L-Alanine [cytoplasm] + 0.180021 L-Phenylalanine [cytoplasm] + 0.000223 5,10-Methylenetetrahydrofolate [cytoplasm] + 0.000223 2-Demethylmenaquinol 8 [cytoplasm] + 0.000674 Copper [cytoplasm] + 3e-06 Lipoate (protein bound) [cytoplasm] + 5.5e-05 Undecaprenyl diphosphate [cytoplasm] + 70.0288 H2O [cytoplasm] + 0.004952 Calcium [cytoplasm] + 0.595297 Glycine [cytoplasm] + 3.1e-05 Malonyl CoA [cytoplasm] + 0.005448 Two disacharide linked murein units, tetrapeptide corsslinked tetrapeptide (A2pm->D-ala) (middle of chain) [periplasm] + 0.000223 Menaquinol 8 [cytoplasm] + 0.004952 Chloride [cytoplasm] + 0.03435 Phosphatidylethanolamine (dihexadec-9enoyl, n-C16:1) [periplasm] + 0.092056 L-Histidine [cytoplasm] + 2.5e-05 [2Fe-2S] iron-sulfur cluster [cytoplasm] + 0.000223 Riboflavin [cytoplasm] + 0.008244 Phosphatidylglycerol (dihexadec-9-enoyl, n-C16:1) [periplasm] + 0.004126 Sulfate [cytoplasm] + 0.03327 Putrescine [cytoplasm] + 0.209121 GTP [cytoplasm] + 2e-06 Biotin [cytoplasm] + 0.000223 Protoheme [cytoplasm] + 0.000335 Nicotinamide adenine dinucleotide phosphate - reduced [cytoplasm] + 0.411184 L-Valine [cytoplasm] + 0.214798 L-Proline [cytoplasm] + 7e-06 Molybdate [cytoplasm] + 0.000248 [4Fe-4S] iron-sulfur cluster [cytoplasm] + 4.5e-05 Nicotinamide adenine dinucleotide - reduced [cytoplasm] + 0.000168 Coenzyme A [cytoplasm] + 0.234232 L-Asparagine [cytoplasm] + 0.437778 L-Leucine [cytoplasm] + 0.000223 Enterochelin [cytoplasm] + 0.000673 Three disacharide linked murein units (tetrapeptide crosslinked tetrapeptide (A2pm->D-ala) & tetrapeptide corsslinked tetrapeptide (A2pm->D-ala)) (middle of chain) [periplasm] + 0.025612 DGTP [cytoplasm] + 0.000223 Flavin adenine dinucleotide oxidized [cytoplasm] + 9.8e-05 Succinyl-CoA [cytoplasm] + 0.00229 Cardiolipin (tetrahexadec-9-enoyl, n-C16:1) [periplasm] => 75.3772 H+ [cytoplasm] + 75.3772 ADP [cytoplasm] + 75.3732 Phosphate [cytoplasm] + 0.749831 Diphosphate [cytoplasm]